De Novo Triacylglycerol Biosynthesis TG(21:0/i-12:0/i-20:0) (SMP0102378, PW103418)

Organism: Mus musculus
Category: Metabolite Pathway / Metabolic
Propagated by homology from SMP0035688

Steps:
1. NADH + Dihydroxyacetone phosphate + Hydrogen Ion => NAD + Glycerol 3-phosphate; catalysed by Glycerol-3-phosphate dehydrogenase [NAD(+)], cytoplasmic (Gpd1)
2. Heneicosanoyl-CoA + Glycerol 3-phosphate => Coenzyme A + LPA(21:0/0:0); catalysed by Glycerol-3-phosphate acyltransferase 1, mitochondrial (Gpam)
3. Transport: LPA(21:0/0:0) [Mitochondrial Outer Membrane] => LPA(21:0/0:0) [Endoplasmic Reticulum Membrane]
4. LPA(21:0/0:0) + Isododecanoyl-CoA => Coenzyme A + PA(21:0/i-12:0); catalysed by 1-acyl-sn-glycerol-3-phosphate acyltransferase beta (Agpat2)
5. PA(21:0/i-12:0) + Water => Phosphate + DG(21:0/i-12:0/0:0); catalysed by Phosphatidate phosphatase LPIN1 (Lpin1)
6. Isoeicosanoyl-CoA + DG(21:0/i-12:0/0:0) => Coenzyme A + TG(21:0/i-12:0/i-20:0); catalysed by Diacylglycerol O-acyltransferase 1 (Dgat1)

Linked pathways:
Glycolysis via Dihydroxyacetone phosphate

Proteins:
Diacylglycerol O-acyltransferase 1 (Dgat1, Q9Z2A7); Glycerol-3-phosphate acyltransferase 1, mitochondrial (Gpam, Q61586); Phosphatidate phosphatase LPIN1 (Lpin1, Q91ZP3); 1-acyl-sn-glycerol-3-phosphate acyltransferase beta (Agpat2, Q8K3K7); Glycerol-3-phosphate dehydrogenase [NAD(+)], cytoplasmic (Gpd1, P13707)

Metabolites:
Coenzyme A; DG(21:0/i-12:0/0:0); Dihydroxyacetone phosphate; Glycerol 3-phosphate; Heneicosanoyl-CoA; Hydrogen Ion; Isododecanoyl-CoA; Isoeicosanoyl-CoA; LPA(21:0/0:0); NAD; NADH; PA(21:0/i-12:0); Phosphate; TG(21:0/i-12:0/i-20:0); Water

Description:
A triglyceride (TG, triacylglycerol, TAG, or triacylglyceride) is an ester derived from glycerol and three fatty acids. Triglycerides are the main constituents of body fat in humans and other animals, as well as vegetable fat. They are also present in the blood to enable the bidirectional transference of adipose fat and blood glucose from the liver, and are a major component of human skin oils (Wikipedia). De novo biosynthesis of triglycerides is also known as the phosphatidic acid pathway, and it is mainly associated with the liver and adipose tissue. All membrane-localized enzymes are coloured dark green in the image. First, dihydroxyacetone phosphate (or glycerone phosphate) from glycolysis is used by the cytosolic enzyme glycerol-3-phosphate dehydrogenase [NAD(+)] to synthesize sn-glycerol 3-phosphate. Second, the mitochondrial outer membrane enzyme glycerol-3-phosphate acyltransferase esterifies an acyl-group to the sn-1 position of sn-glycerol 3-phosphate to form 1-acyl-sn-glycerol 3-phosphate (lysophosphatidic acid or LPA). The next three steps are localized to the endoplasmic reticulum membrane. The enzyme 1-acyl-sn-glycerol-3-phosphate acyltransferase converts LPA into phosphatidic acid (1,2-diacyl-sn-glycerol 3-phosphate) by esterifying an acyl-group to the sn-2 position of the glycerol backbone. Next, magnesium-dependent phosphatidate phosphatase catalyzes the conversion of phosphatidic acid into diacylglycerol. Last, the enzyme diacylglycerol O-acyltransferase synthesizes triacylglycerol from diacylglycerol and a fatty acyl-CoA.

References:
PMID 8944226, PMID 3027100, PMID 3755721, PMID 3015943, PMID 11792863, PMID 11138012, PMID 16141072